Chloroalkane and chloroalkene degradation - Gordonia sp. X0973
KEGG pathway goo00625
Organism: Gordonia sp. X0973 (Prokaryotes > Bacteria > Actinomycetota > Gordonia)
Projected from a reference pathway through KEGG orthologs, so not all of it need apply to this organism.
Only part of this genome's gene assignments is listed here.
Class: Metabolism > Xenobiotics biodegradation and metabolism

[Reactions]
Chloroacetaldehyde => Chloroacetic acid. Chloroacetaldehyde + NAD+ + H2O <=> Chloroacetic acid + NADH + H+ (R05286, EC 1.2.1.3). Catalysed by aldehyde dehydrogenase (NAD+): HUN08_14590.
trans-3-Chloroallyl aldehyde => trans-3-Chloroacrylic acid. trans-3-Chloroallyl aldehyde + H2O <=> trans-3-Chloroacrylic acid + 2 H+ (R05237, EC 1.2.1.3). Catalysed by aldehyde dehydrogenase (NAD+): HUN08_14590.
cis-3-Chloroallyl aldehyde => cis-3-Chloroacrylic acid. cis-3-Chloroallyl aldehyde + H2O <=> cis-3-Chloroacrylic acid + 2 H+ (R05238, EC 1.2.1.3). Catalysed by aldehyde dehydrogenase (NAD+): HUN08_14590.
